# Vancomycin resistance - Blattabacterium sp. (Mastotermes darwiniensis)
KEGG pathway bmm01502
Organism: Blattabacterium sp. (Mastotermes darwiniensis) (Prokaryotes > Bacteria > Bacteroidota > Blattabacterium)
The steps and any description are KEGG's general ones. This genome's genes are matched to them by orthology.
Class: Human Diseases > Drug resistance: antimicrobial

## Genes
* ddl (MADAR_486): D-alanyl-alanine synthetase A [K01921; EC 6.3.2.4]
* murF (MADAR_512): UDP-N-acetylmuramoyl-tripeptide--D-alanyl-D-alanine ligase [K01929; EC 6.3.2.10]
* mraY (MADAR_120): phospho-N-acetylmuramoyl-pentapeptide-transferase [K01000; EC 2.7.8.13]
* murG (MADAR_117): undecaprenyldiphospho-muramoylpentapeptide beta-N-acetylglucosaminyltransferase [K02563; EC 2.4.1.227]
